AGORA2 Salmonella enterica subsp enterica serovar Weltevreden str 2007 60 3289 1: Reactions with no subsystem
Organism: Salmonella enterica subsp enterica serovar Weltevreden str 2007 60 3289 1
31 reactions and 21 genes.

- ADP [cytosol] + 4 H+ [periplasm] + phosphate [cytosol] -> ATP [cytosol] + H2O [cytosol] + 3 H+ [cytosol]. ATP synthase (four protons for one ATP), periplasmatic, no gene assigned.
- 2 H+ [cytosol] + 0.5 O2 [cytosol] + Ubiquinol-8 [cytosol] -> H2O [cytosol] + 2 H+ [periplasm] + Ubiquinone-8 [cytosol]. cytochrome oxidase bd (ubiquinol-8: 2 protons), periplasmatic, no gene assigned.
- Formate [cytosol] + 3 H+ [cytosol] + Ubiquinone-8 [cytosol] -> CO2 [cytosol] + 2 H+ [periplasm] + Ubiquinol-8 [cytosol]. formate dehydrogenase (quinone-8: 2 protons), periplasmatic, no gene assigned.
- Reduced ferredoxin + NADP+ -> Oxidized ferredoxin + H+ + NADPH in the cytosol. frdo (EC 1.18.1.2), encoded by Salmonella_enterica_subsp_enterica_serovar_Weltevreden_str_2007_60_3289_1__.RAST.CDS.767.
- Hydrogen [cytosol] + 2 H+ [cytosol] + Ubiquinone-8 [cytosol] -> 2 H+ [periplasm] + Ubiquinol-8 [cytosol]. hydrogenase (ubiquinone-8: 2 protons), periplasmatic, no gene assigned.
- H+ + NADH + Ubiquinone-8 -> NAD+ + Ubiquinol-8 in the cytosol. NADH dehydrogenase (ubiquinone-8 ) (EC 1.6.5.3), encoded by Salmonella_enterica_subsp_enterica_serovar_Weltevreden_str_2007_60_3289_1__.RAST.CDS.2873.
- 4.5 H+ [cytosol] + NADH [cytosol] + Ubiquinone-8 [cytosol] -> 3.5 H+ [periplasm] + NAD+ [cytosol] + Ubiquinol-8 [cytosol]. NADH dehydrogenase (ubiquinone-8 & 3.5 protons), periplasmatic, no gene assigned.
- 2 H+ [cytosol] + Nitrate [cytosol] + Ubiquinol-8 [cytosol] -> H2O [cytosol] + 2 H+ [periplasm] + Nitrite [cytosol] + Ubiquinone-8 [cytosol]. Nitrate reductase (Ubiquinol-8), periplasmatic, no gene assigned.
- 5 H+ + 3 NADH + Nitrite -> 2 H2O + 3 NAD+ + Ammonium in the cytosol. nitrite Reductase (NADH) (EC 1.7.1.15), encoded by 936157.3.4306_50.peg.
- 5 H+ + 3 NADPH + Nitrite -> 2 H2O + 3 NADP+ + Ammonium in the cytosol. Nitrite reductase (NADP) (EC 1.7.1.4), encoded by 936157.3.4306_50.peg.
- 6 Ferricytochrome c + 2 H2O + Ammonium <-> 6 Ferrocytochrome C + 8 H+ + Nitrite in the cytosol. Cytochrome c nitrite reductase (EC 1.7.2.2), encoded by Salmonella_enterica_subsp_enterica_serovar_Weltevreden_str_2007_60_3289_1__.RAST.CDS.329.
- Nitrate [periplasm] + Ubiquinol-8 [cytosol] -> H2O [periplasm] + Nitrite [periplasm] + Ubiquinone-8 [cytosol]. Respiratory nitrate reductase, periplasmic (Ubiquinol), periplasmatic, no gene assigned.
- 2 H+ [periplasm] + 3 Menaquinol 8 [cytosol] + Nitrite [periplasm] -> 2 H2O [periplasm] + 3 Menaquinone 8 [cytosol] + Ammonium [periplasm]. Ammonia-forming cytochrome c nitrite reductase, periplasmic (Menaquinol), periplasmatic, no gene assigned.
- Hydrogen [cytosol] + 2 H+ [cytosol] + Menaquinone 8 [cytosol] -> 2 H+ [periplasm] + Menaquinol 8 [cytosol]. Hydrogenase (menaquinone8: 2 protons), periplasmatic, no gene assigned.
- 4 H+ [cytosol] + Menaquinol 8 [cytosol] + 0.5 O2 [cytosol] -> H2O [cytosol] + 4 H+ [periplasm] + Menaquinone 8 [cytosol]. Cytochrome oxidase, proton pump (Menaquinol), periplasmatic, no gene assigned.
- H+ + Menaquinone 8 + NADH -> Menaquinol 8 + NAD+ in the cytosol. NADH dehydrogenase (menaquinone-8 & 0 protons) (EC 1.6.5.3), encoded by Salmonella_enterica_subsp_enterica_serovar_Weltevreden_str_2007_60_3289_1__.RAST.CDS.2873.
- 2 H+ [cytosol] + Menaquinol 8 [cytosol] + 0.5 O2 [cytosol] -> H2O [cytosol] + 2 H+ [periplasm] + Menaquinone 8 [cytosol]. cytochrome oxidase bd (menaquinol-8: 2 protons), periplasmatic, no gene assigned.
- 0.0030965 10-Formyltetrahydrofolate + 0.0030965 2-Demethylmenaquinone 8 + 0.0030965 5-Methyltetrahydrofolate + 0.0030965 acyl carrier protein + 0.025011 Peptidoglycan polymer (n subunits) + 0.0030965 Adenosylcobalamin + 0.42793 L-alanine + 0.0030965 S-Adenosyl-L-methionine + 0.2467 L-arginine + 0.20083 L-asparagine + 0.20083 L-aspartate + 40.1102 ATP + 0.0030965 calcium(2+) + 0.0030965 Chloride + 0.010648 cardiolipin (tetraoctadecanoyl, n-C18:0) + 0.010648 cardiolipin (14-methyl-hexadecanoyl, anteiso-C17) + 0.010648 cardiolipin (15-methyl-hexadecanoyl, iso-C17) + 0.0030965 CoA + 0.0030965 Co2+ + 0.025011 core oligosaccharide lipid A + 0.084104 CTP + 0.0030965 Cu2+ + 0.076147 L-cysteine + 0.01534 dATP + 0.016701 dCTP + 0.016701 dGTP + DNA replication + 0.02504 dTDP-L-rhamnose + 0.01534 dTTP + 0.0030965 FAD + 0.0030965 Fe2+ + 0.0030965 Fe3+ + 0.21909 L-glutamine + 0.21909 L-glutamate + 0.50987 Glycine + 0.0030965 Reduced glutathione + 0.13541 GTP + 35.5403 H2O + 0.079264 L-histidine + 0.2418 L-isoleucine + 0.0030965 potassium + 0.02504 KDO(2)-lipid IV(A) with laurate + 0.37539 L-leucine + 0.28544 L-lysine + 0.1278 L-methionine + 0.0030965 magnesium + 0.0030965 Mn2+ + 0.0030965 Menaquinone 8 + 0.0030965 NAD+ + 0.0030965 NADP+ + 0.010648 phosphatidylethanolamine (dioctadecanoyl, n-C18:0) + 0.010648 Phosphatidylethanolamine (14-methyl-hexadecanoyl, anteiso-C17) + 0.010648 Phosphatidylethanolamine (15-methyl-hexadecanoyl, iso-C17) + 0.010648 Phosphatidylglycerol (dioctadecanoyl, n-C18:0) + 0.010648 Phosphatidylglycerol (14-methyl-hexadecanoyl, anteiso-C17) + 0.010648 Phosphatidylglycerol (15-methyl-hexadecanoyl, iso-C17) + 0.15452 L-phenylalanine + 0.0030965 Protoheme + 0.18435 L-proline + Protein biosynthesis + 0.0030965 Putrescine + 0.0030965 Pyridoxal 5-phosphate + 0.0030965 Ubiquinone-8 + 0.0030965 Riboflavin + RNA transcription + 0.17946 L-serine + 0.0030965 Siroheme + 0.0030965 sulfate + 0.0030965 Spermidine + 0.0030965 5,6,7,8-Tetrahydrofolate + 0.0030965 Thiamine diphosphate + 0.21107 L-threonine + 0.047202 L-tryptophan + 0.12068 L-tyrosine + 0.025011 Undecaprenyl diphosphate + 0.090832 UTP + 0.35223 L-valine + 0.0030965 Zinc -> 0.025011 Peptidoglycan polymer (n-1 subunits) + 40 ADP + 0.0030965 apoprotein + Produced biomass + 0.0030965 Cobinamide + 0.0030965 5,6-Dimethylbenzimidazole + 40 H+ + 39.9969 phosphate + 0.4846 Diphosphate in the cytosol. bio1, no gene assigned.
- Dimethyl sulfoxide + Menaquinol 8 -> Dimethyl sulfide + H2O + Menaquinone 8 in the cytosol. Dimethyl sulfoxide reductase (Menaquinol 8) (EC 1.8.5.3), encoded by (Salmonella_enterica_subsp_enterica_serovar_Weltevreden_str_2007_60_3289_1__.RAST.CDS.4614 or Salmonella_enterica_subsp_enterica_serovar_Weltevreden_str_2007_60_3289_1__.RAST.CDS.2156 or Salmonella_enterica_subsp_enterica_serovar_Weltevreden_str_2007_60_3289_1__.RAST.CDS.362 or Salmonella_enterica_subsp_enterica_serovar_Weltevreden_str_2007_60_3289_1__.RAST.CDS.4058) and (Salmonella_enterica_subsp_enterica_serovar_Weltevreden_str_2007_60_3289_1__.RAST.CDS.360 or Salmonella_enterica_subsp_enterica_serovar_Weltevreden_str_2007_60_3289_1__.RAST.CDS.2158 or Salmonella_enterica_subsp_enterica_serovar_Weltevreden_str_2007_60_3289_1__.RAST.CDS.4612 or Salmonella_enterica_subsp_enterica_serovar_Weltevreden_str_2007_60_3289_1__.RAST.CDS.4056) and (Salmonella_enterica_subsp_enterica_serovar_Weltevreden_str_2007_60_3289_1__.RAST.CDS.361 or Salmonella_enterica_subsp_enterica_serovar_Weltevreden_str_2007_60_3289_1__.RAST.CDS.2157 or Salmonella_enterica_subsp_enterica_serovar_Weltevreden_str_2007_60_3289_1__.RAST.CDS.4613).
- Dimethyl sulfoxide [periplasm] + Menaquinol 8 [cytosol] -> Dimethyl sulfide [periplasm] + H2O [periplasm] + Menaquinone 8 [cytosol]. Dimethyl sulfoxide reductase (Menaquinol), periplasmatic, no gene assigned.
- 2 H+ [cytosol] + Menaquinol 8 [cytosol] + Nitrate [cytosol] -> H2O [cytosol] + 2 H+ [periplasm] + Menaquinone 8 [cytosol] + Nitrite [cytosol]. Nitrate reductase (Menaquinol-8), periplasmatic, no gene assigned.
- Menaquinol 8 [cytosol] + Nitrate [periplasm] -> H2O [periplasm] + Menaquinone 8 [cytosol] + Nitrite [periplasm]. Respiratory nitrate reductase, periplasmic (Menaquinol), periplasmatic, no gene assigned.
- 2 H+ [periplasm] + Nitrite [periplasm] + 3 Ubiquinol-8 [cytosol] -> 2 H2O [periplasm] + Ammonium [periplasm] + 3 Ubiquinone-8 [cytosol]. Ammonia-forming cytochrome c nitrite reductase, periplasmic (Ubiquinol), periplasmatic, no gene assigned.
- H+ + Menaquinol 8 + Trimethylamine N-oxide -> H2O + Menaquinone 8 + trimethylamine in the cytosol. Trimethylamine N-oxide reductase (menaquinol 8) (EC 1.6.6.9), encoded by (Salmonella_enterica_subsp_enterica_serovar_Weltevreden_str_2007_60_3289_1__.RAST.CDS.361 or Salmonella_enterica_subsp_enterica_serovar_Weltevreden_str_2007_60_3289_1__.RAST.CDS.2157 or Salmonella_enterica_subsp_enterica_serovar_Weltevreden_str_2007_60_3289_1__.RAST.CDS.4613) and (Salmonella_enterica_subsp_enterica_serovar_Weltevreden_str_2007_60_3289_1__.RAST.CDS.2158 or Salmonella_enterica_subsp_enterica_serovar_Weltevreden_str_2007_60_3289_1__.RAST.CDS.360 or Salmonella_enterica_subsp_enterica_serovar_Weltevreden_str_2007_60_3289_1__.RAST.CDS.4612 or Salmonella_enterica_subsp_enterica_serovar_Weltevreden_str_2007_60_3289_1__.RAST.CDS.4056) and (Salmonella_enterica_subsp_enterica_serovar_Weltevreden_str_2007_60_3289_1__.RAST.CDS.362 or Salmonella_enterica_subsp_enterica_serovar_Weltevreden_str_2007_60_3289_1__.RAST.CDS.4614 or Salmonella_enterica_subsp_enterica_serovar_Weltevreden_str_2007_60_3289_1__.RAST.CDS.2156 or Salmonella_enterica_subsp_enterica_serovar_Weltevreden_str_2007_60_3289_1__.RAST.CDS.4058).
- H+ [periplasm] + Menaquinol 8 [cytosol] + Trimethylamine N-oxide [periplasm] -> H2O [periplasm] + Menaquinone 8 [cytosol] + trimethylamine [periplasm]. Trimethylamine N-oxide reductase menaquinol 8 (extracellular) irreversible, periplasmatic, no gene assigned.
- 2-Demethylmenaquinol 8 [cytosol] + H+ [periplasm] + Trimethylamine N-oxide [periplasm] <-> 2-Demethylmenaquinone 8 [cytosol] + H2O [periplasm] + trimethylamine [periplasm]. Trimethylamine N-oxide reductase demethylmenaquinol 8 (extracellular), periplasmatic, no gene assigned.
- 2-Demethylmenaquinone 8 + Hydrogen -> 2-Demethylmenaquinol 8 in the cytosol. Hydrogenase (Demethylmenaquinone-8: 2 protons) (EC 1.12.99.6), encoded by (Salmonella_enterica_subsp_enterica_serovar_Weltevreden_str_2007_60_3289_1__.RAST.CDS.3037 or Salmonella_enterica_subsp_enterica_serovar_Weltevreden_str_2007_60_3289_1__.RAST.CDS.1471 or Salmonella_enterica_subsp_enterica_serovar_Weltevreden_str_2007_60_3289_1__.RAST.CDS.3626) and (Salmonella_enterica_subsp_enterica_serovar_Weltevreden_str_2007_60_3289_1__.RAST.CDS.3036 or Salmonella_enterica_subsp_enterica_serovar_Weltevreden_str_2007_60_3289_1__.RAST.CDS.3627 or Salmonella_enterica_subsp_enterica_serovar_Weltevreden_str_2007_60_3289_1__.RAST.CDS.1474).
- 2-Demethylmenaquinol 8 + Dimethyl sulfoxide -> 2-Demethylmenaquinone 8 + Dimethyl sulfide + H2O in the cytosol. Dimethyl sulfoxide reductase (Demethylmenaquinol 8) (EC 1.8.5.3), encoded by (Salmonella_enterica_subsp_enterica_serovar_Weltevreden_str_2007_60_3289_1__.RAST.CDS.362 or Salmonella_enterica_subsp_enterica_serovar_Weltevreden_str_2007_60_3289_1__.RAST.CDS.2156 or Salmonella_enterica_subsp_enterica_serovar_Weltevreden_str_2007_60_3289_1__.RAST.CDS.4614 or Salmonella_enterica_subsp_enterica_serovar_Weltevreden_str_2007_60_3289_1__.RAST.CDS.4058) and (Salmonella_enterica_subsp_enterica_serovar_Weltevreden_str_2007_60_3289_1__.RAST.CDS.4056 or Salmonella_enterica_subsp_enterica_serovar_Weltevreden_str_2007_60_3289_1__.RAST.CDS.4612 or Salmonella_enterica_subsp_enterica_serovar_Weltevreden_str_2007_60_3289_1__.RAST.CDS.2158 or Salmonella_enterica_subsp_enterica_serovar_Weltevreden_str_2007_60_3289_1__.RAST.CDS.360) and (Salmonella_enterica_subsp_enterica_serovar_Weltevreden_str_2007_60_3289_1__.RAST.CDS.2157 or Salmonella_enterica_subsp_enterica_serovar_Weltevreden_str_2007_60_3289_1__.RAST.CDS.4613 or Salmonella_enterica_subsp_enterica_serovar_Weltevreden_str_2007_60_3289_1__.RAST.CDS.361).
- 2-Demethylmenaquinone 8 + H+ + NADH -> 2-Demethylmenaquinol 8 + NAD+ in the cytosol. NADH dehydrogenase (demethylmenaquinone-8 & 0 protons) (EC 1.6.5.3), encoded by Salmonella_enterica_subsp_enterica_serovar_Weltevreden_str_2007_60_3289_1__.RAST.CDS.2873.
- 2-Demethylmenaquinol 8 [cytosol] + Dimethyl sulfoxide [periplasm] -> 2-Demethylmenaquinone 8 [cytosol] + Dimethyl sulfide [periplasm] + H2O [periplasm]. Dimethyl sulfoxide reductase (2-demethylmenaquinone), periplasmatic, no gene assigned.
- 2-Demethylmenaquinol 8 + H+ + Trimethylamine N-oxide -> 2-Demethylmenaquinone 8 + H2O + trimethylamine in the cytosol. Trimethylamine N-oxide reductase (demethylmenaquinol 8) (EC 1.6.6.9), encoded by (Salmonella_enterica_subsp_enterica_serovar_Weltevreden_str_2007_60_3289_1__.RAST.CDS.2156 or Salmonella_enterica_subsp_enterica_serovar_Weltevreden_str_2007_60_3289_1__.RAST.CDS.4614 or Salmonella_enterica_subsp_enterica_serovar_Weltevreden_str_2007_60_3289_1__.RAST.CDS.362 or Salmonella_enterica_subsp_enterica_serovar_Weltevreden_str_2007_60_3289_1__.RAST.CDS.4058) and (Salmonella_enterica_subsp_enterica_serovar_Weltevreden_str_2007_60_3289_1__.RAST.CDS.4056 or Salmonella_enterica_subsp_enterica_serovar_Weltevreden_str_2007_60_3289_1__.RAST.CDS.360 or Salmonella_enterica_subsp_enterica_serovar_Weltevreden_str_2007_60_3289_1__.RAST.CDS.2158 or Salmonella_enterica_subsp_enterica_serovar_Weltevreden_str_2007_60_3289_1__.RAST.CDS.4612) and (Salmonella_enterica_subsp_enterica_serovar_Weltevreden_str_2007_60_3289_1__.RAST.CDS.361 or Salmonella_enterica_subsp_enterica_serovar_Weltevreden_str_2007_60_3289_1__.RAST.CDS.4613 or Salmonella_enterica_subsp_enterica_serovar_Weltevreden_str_2007_60_3289_1__.RAST.CDS.2157).